# Fatty acid degradation - Agrobacterium sp. 13-2099-1-2
KEGG pathway agrz00071
Organism: Agrobacterium sp. 13-2099-1-2 (Prokaryotes > Bacteria > Alphaproteobacteria > Agrobacterium)
The steps and any description are KEGG's general ones. This genome's genes are matched to them by orthology.
Class: Metabolism > Lipid metabolism

beta-Oxidation (module M00087, partly present):
(1) Palmitoyl-CoA => trans-Hexadec-2-enoyl-CoA. Palmitoyl-CoA + FAD <=> trans-Hexadec-2-enoyl-CoA + FADH2 (R01279, EC 1.3.8.7). Catalysed by acyl-CoA dehydrogenase: A6U84_10700.
(2) trans-Hexadec-2-enoyl-CoA <=> (S)-3-Hydroxyhexadecanoyl-CoA. (S)-3-Hydroxyhexadecanoyl-CoA <=> trans-Hexadec-2-enoyl-CoA + H2O (R04738, EC 4.2.1.17). Catalysed by enoyl-CoA hydratase: A6U84_13520; 3-hydroxyacyl-CoA dehydrogenase / enoyl-CoA hydratase / 3-hydroxybutyryl-CoA epimerase: A6U84_00675.
(3) (S)-3-Hydroxyhexadecanoyl-CoA <=> 3-Oxopalmitoyl-CoA. (S)-3-Hydroxyhexadecanoyl-CoA + NAD+ <=> 3-Oxopalmitoyl-CoA + NADH + H+ (R04737, EC 1.1.1.35). Catalysed by 3-hydroxyacyl-CoA dehydrogenase / enoyl-CoA hydratase / 3-hydroxybutyryl-CoA epimerase: A6U84_00675.
(4) 3-Oxopalmitoyl-CoA <=> Tetradecanoyl-CoA + Acetyl-CoA. Reaction R03991. No gene is listed for this step.
(5) Tetradecanoyl-CoA => trans-Tetradec-2-enoyl-CoA. Tetradecanoyl-CoA + FAD <=> trans-Tetradec-2-enoyl-CoA + FADH2 (R03990, EC 1.3.8.7). Catalysed by acyl-CoA dehydrogenase: A6U84_10700.
(6) trans-Tetradec-2-enoyl-CoA <=> (S)-3-Hydroxytetradecanoyl-CoA. (S)-3-Hydroxytetradecanoyl-CoA <=> trans-Tetradec-2-enoyl-CoA + H2O (R04740, EC 4.2.1.17). Catalysed by enoyl-CoA hydratase: A6U84_13520; 3-hydroxyacyl-CoA dehydrogenase / enoyl-CoA hydratase / 3-hydroxybutyryl-CoA epimerase: A6U84_00675.
(7) (S)-3-Hydroxytetradecanoyl-CoA <=> 3-Oxotetradecanoyl-CoA. (S)-3-Hydroxytetradecanoyl-CoA + NAD+ <=> 3-Oxotetradecanoyl-CoA + NADH (R04739, EC 1.1.1.35). Catalysed by 3-hydroxyacyl-CoA dehydrogenase / enoyl-CoA hydratase / 3-hydroxybutyryl-CoA epimerase: A6U84_00675.
(8) 3-Oxotetradecanoyl-CoA <=> Lauroyl-CoA + Acetyl-CoA. Reaction R03858. No gene is listed for this step.
(9) Lauroyl-CoA => 2-trans-Dodecenoyl-CoA. Lauroyl-CoA + FAD <=> 2-trans-Dodecenoyl-CoA + FADH2 (R03857, EC 1.3.8.7). Catalysed by acyl-CoA dehydrogenase: A6U84_10700.
(10) 2-trans-Dodecenoyl-CoA <=> (S)-3-Hydroxydodecanoyl-CoA. (S)-3-Hydroxydodecanoyl-CoA <=> 2-trans-Dodecenoyl-CoA + H2O (R04170, EC 4.2.1.17). Catalysed by enoyl-CoA hydratase: A6U84_13520; 3-hydroxyacyl-CoA dehydrogenase / enoyl-CoA hydratase / 3-hydroxybutyryl-CoA epimerase: A6U84_00675.
(11) (S)-3-Hydroxydodecanoyl-CoA <=> 3-Oxododecanoyl-CoA. (S)-3-Hydroxydodecanoyl-CoA + NAD+ <=> 3-Oxododecanoyl-CoA + NADH + H+ (R04741, EC 1.1.1.35). Catalysed by 3-hydroxyacyl-CoA dehydrogenase / enoyl-CoA hydratase / 3-hydroxybutyryl-CoA epimerase: A6U84_00675.
(12) 3-Oxododecanoyl-CoA <=> Decanoyl-CoA + Acetyl-CoA. Reaction R04742. No gene is listed for this step.
(13) Decanoyl-CoA => trans-Dec-2-enoyl-CoA. Decanoyl-CoA + FAD <=> trans-Dec-2-enoyl-CoA + FADH2 (R04754, EC 1.3.8.7). Catalysed by acyl-CoA dehydrogenase: A6U84_10700.
(14) trans-Dec-2-enoyl-CoA <=> (S)-Hydroxydecanoyl-CoA. (S)-Hydroxydecanoyl-CoA <=> trans-Dec-2-enoyl-CoA + H2O (R04744, EC 4.2.1.17). Catalysed by enoyl-CoA hydratase: A6U84_13520; 3-hydroxyacyl-CoA dehydrogenase / enoyl-CoA hydratase / 3-hydroxybutyryl-CoA epimerase: A6U84_00675.
(15) (S)-Hydroxydecanoyl-CoA <=> 3-Oxodecanoyl-CoA. Reaction R04743. No gene is listed for this step.
(16) 3-Oxodecanoyl-CoA <=> Octanoyl-CoA + Acetyl-CoA. Reaction R03778. No gene is listed for this step.
(17) Octanoyl-CoA => trans-Oct-2-enoyl-CoA. Octanoyl-CoA + FAD <=> trans-Oct-2-enoyl-CoA + FADH2 (R03777, EC 1.3.8.7). Catalysed by acyl-CoA dehydrogenase: A6U84_10700.
(18) trans-Oct-2-enoyl-CoA <=> (S)-3-Hydroxyoctanoyl-CoA. (S)-3-Hydroxyoctanoyl-CoA <=> trans-Oct-2-enoyl-CoA + H2O (R04746, EC 4.2.1.17). Catalysed by enoyl-CoA hydratase: A6U84_13520; 3-hydroxyacyl-CoA dehydrogenase / enoyl-CoA hydratase / 3-hydroxybutyryl-CoA epimerase: A6U84_00675.
(19) (S)-3-Hydroxyoctanoyl-CoA <=> 3-Oxooctanoyl-CoA. (S)-3-Hydroxyoctanoyl-CoA + NAD+ <=> 3-Oxooctanoyl-CoA + NADH + H+ (R04745, EC 1.1.1.35). Catalysed by 3-hydroxyacyl-CoA dehydrogenase / enoyl-CoA hydratase / 3-hydroxybutyryl-CoA epimerase: A6U84_00675.
(20) 3-Oxooctanoyl-CoA <=> Hexanoyl-CoA + Acetyl-CoA. Reaction R04747. No gene is listed for this step.
(21) Hexanoyl-CoA => trans-Hex-2-enoyl-CoA. Hexanoyl-CoA + FAD <=> trans-Hex-2-enoyl-CoA + FADH2 (R04751, EC 1.3.8.1, 1.3.8.7). Catalysed by butyryl-CoA dehydrogenase: A6U84_16380; acyl-CoA dehydrogenase: A6U84_10700.
(22) trans-Hex-2-enoyl-CoA <=> (S)-Hydroxyhexanoyl-CoA. (S)-Hydroxyhexanoyl-CoA <=> trans-Hex-2-enoyl-CoA + H2O (R04749, EC 4.2.1.17). Catalysed by enoyl-CoA hydratase: A6U84_13520; 3-hydroxyacyl-CoA dehydrogenase / enoyl-CoA hydratase / 3-hydroxybutyryl-CoA epimerase: A6U84_00675.
(23) (S)-Hydroxyhexanoyl-CoA <=> 3-Oxohexanoyl-CoA. (S)-Hydroxyhexanoyl-CoA + NAD+ <=> 3-Oxohexanoyl-CoA + NADH + H+ (R04748, EC 1.1.1.35). Catalysed by 3-hydroxyacyl-CoA dehydrogenase / enoyl-CoA hydratase / 3-hydroxybutyryl-CoA epimerase: A6U84_00675.
(24) 3-Oxohexanoyl-CoA <=> Butanoyl-CoA + Acetyl-CoA. Acetyl-CoA + Butanoyl-CoA <=> CoA + 3-Oxohexanoyl-CoA (R01177, EC 2.3.1.9). Catalysed by acetyl-CoA C-acetyltransferase: A6U84_00670, A6U84_11660, A6U84_13640, A6U84_16385.
(25) Butanoyl-CoA => Crotonoyl-CoA. Butanoyl-CoA + FAD <=> FADH2 + Crotonoyl-CoA (R01175, EC 1.3.8.1, 1.3.8.7). Catalysed by butyryl-CoA dehydrogenase: A6U84_16380; acyl-CoA dehydrogenase: A6U84_10700.
(26) Crotonoyl-CoA <=> (S)-3-Hydroxybutanoyl-CoA. (S)-3-Hydroxybutanoyl-CoA <=> Crotonoyl-CoA + H2O (R03026, EC 4.2.1.17). Catalysed by enoyl-CoA hydratase: A6U84_13520; 3-hydroxyacyl-CoA dehydrogenase / enoyl-CoA hydratase / 3-hydroxybutyryl-CoA epimerase: A6U84_00675.
(27) (S)-3-Hydroxybutanoyl-CoA <=> Acetoacetyl-CoA. (S)-3-Hydroxybutanoyl-CoA + NAD+ <=> Acetoacetyl-CoA + NADH + H+ (R01975, EC 1.1.1.35). Catalysed by 3-hydroxyacyl-CoA dehydrogenase / enoyl-CoA hydratase / 3-hydroxybutyryl-CoA epimerase: A6U84_00675.
(28) Acetoacetyl-CoA <=> Acetyl-CoA. 2 Acetyl-CoA <=> CoA + Acetoacetyl-CoA (R00238, EC 2.3.1.9). Catalysed by acetyl-CoA C-acetyltransferase: A6U84_00670, A6U84_11660, A6U84_13640, A6U84_16385.

Further reactions:
Hexadecanoic acid <=> Palmitoyl-CoA. ATP + Hexadecanoic acid + CoA <=> AMP + Palmitoyl-CoA + Diphosphate (R01280, EC 6.2.1.3). Catalysed by long-chain-fatty-acid---CoA ligase: A6U84_00405.
(S)-3-Hydroxybutanoyl-CoA <=> (R)-3-Hydroxybutanoyl-CoA (R03276, EC 5.1.2.3). Catalysed by 3-hydroxyacyl-CoA dehydrogenase / enoyl-CoA hydratase / 3-hydroxybutyryl-CoA epimerase: A6U84_00675.
Glutaryl-CoA => Crotonoyl-CoA. Glutaryl-CoA + FAD <=> FADH2 + Crotonoyl-CoA + CO2 (R02487, EC 1.3.8.6). Catalysed by glutaryl-CoA dehydrogenase: A6U84_20420.
Primary alcohol <=> Aldehyde. Primary alcohol + NAD+ <=> Aldehyde + NADH + H+ (R00623, EC 1.1.1.1). Catalysed by S-(hydroxymethyl)glutathione dehydrogenase / alcohol dehydrogenase: A6U84_06365, A6U84_23060; alcohol dehydrogenase, propanol-preferring: adhP (A6U84_01260), A6U84_08550.
Aldehyde <=> Fatty acid. Aldehyde + NAD+ + H2O <=> Fatty acid + NADH + H+ (R00631, EC 1.2.1.3). Catalysed by aldehyde dehydrogenase (NAD+): A6U84_16030, A6U84_25050.
Oxidized rubredoxin => Reduced rubredoxin. 2 Reduced rubredoxin + NAD+ + H+ <=> 2 Oxidized rubredoxin + NADH (R02000, EC 1.18.1.3). Catalysed by 3-phenylpropionate/trans-cinnamate dioxygenase ferredoxin reductase component: A6U84_03200.

Modules complete in this genome:
beta-Oxidation, acyl-CoA synthesis (M00086)
